SRR9222456.asm1 (Gibbons-Lab/2021_microbiome_course_data): Transport, solvent extrusion
Organism: an organism or community that the file does not name
3 reactions and 1 gene.
The model file names no subsystems; reactions are grouped by the subsystem or pathway that their identifiers have in BiGG, VMH, KEGG or MetaCyc, so a group may be only a fragment of its pathway.

1. Chloramphenicol extrusion via ABC system
   ATP [cytosol] + Chloramphenicol [cytosol] + H2O [cytosol] -> ADP [cytosol] + Chloramphenicol [extracellular space] + H+ [cytosol] + Phosphate [cytosol]
   Genes: k79_88_18

2. Indole 3 acetic acid export  periplasm
   H+ [periplasm] + Indole 3 acetate [cytosol] -> H+ [cytosol] + Indole 3 acetate [periplasm]

3. Phenylethanol extrusiont via ABC system
   ATP [cytosol] + H2O [cytosol] + Phenylethyl alcohol [cytosol] -> ADP [cytosol] + H+ [cytosol] + Phenylethyl alcohol [extracellular space] + Phosphate [cytosol]
   Genes: k79_88_18